1,5-anhydrofructose degradation in an organism or community that the file does not name
Subsystem of bin_024 (David-Lee86/min-com-choc), a genome-scale metabolic model of an organism or community that the file does not name. It holds 5 reactions and 7 genes.

1. beta-D-Glucose 6-phosphate ketol-isomerase
   α-D-glucose 6-phosphate <=> β-D-fructofuranose 6-phosphate  (cytosol)
   Genes: (bin_024_contig68_32890_33291_+) or (bin_024_contig68_31492_32490_+) or (bin_024_contig68_32523_32756_+) or (bin_024_contig68_30858_31763_+)

2. D-mannose-6-phosphate aldose-ketose-isomerase
   D-mannopyranose 6-phosphate <=> β-D-fructofuranose 6-phosphate  (cytosol)
   Genes: bin_024_contig21_6390_7796_+

3. 1,5-anhydro-D-mannitol:NADP+ oxidoreductase
   1,5-anhydro-D-fructose + NAD(P)H + H+ => 1,5-anhydro-D-mannitol + NAD(P)+  (cytosol)
   Genes: (bin_024_contig111_7575_8579_+) or (bin_024_contig90_42470_42667_-)

4. RXN-13064
   1,5-anhydro-D-mannitol + a reduced [NADPH-hemoprotein reductase] + dioxygen => D-Mannose + an oxidized [NADPH-hemoprotein reductase] + H2O  (cytosol)

5. ATP:D-glucose 6-phosphotransferase
   D-Mannose + ATP => D-mannopyranose 6-phosphate + ADP + H+  (cytosol)